Pathway: Porphyrin metabolism - Cellulomonas sp. ATA003
KEGG pathway cela00860
Organism: Cellulomonas sp. ATA003 (Prokaryotes > Bacteria > Actinomycetota > Cellulomonas)
Projected from a reference pathway through KEGG orthologs, so not all of it need apply to this organism.
Only part of this genome's gene assignments is listed here.
Class: Metabolism > Metabolism of cofactors and vitamins

[Reactions]
* L-Glutamate => L-Glutamyl-tRNA(Glu). tRNA(Glu) + L-Glutamate + ATP <=> L-Glutamyl-tRNA(Glu) + Diphosphate + AMP (R05578, EC 6.1.1.17). Catalysed by glutamyl-tRNA synthetase: gltX (REH70_12860).
* Uroporphyrinogen III => Coproporphyrinogen III. Uroporphyrinogen III <=> Coproporphyrinogen III + 4 CO2 (R03197, EC 4.1.1.37). Catalysed by uroporphyrinogen decarboxylase: hemE (REH70_19600).
* Uroporphyrinogen I => Coproporphyrinogen I. Uroporphyrinogen I <=> Coproporphyrinogen I + 4 CO2 (R04972, EC 4.1.1.37). Catalysed by uroporphyrinogen decarboxylase: hemE.
